AGORA2 Staphylococcus aureus PM1: Exchange/demand reaction
Organism: Staphylococcus aureus PM1
184 reactions and 113 genes.

1. Demand for ATP, Cytosolic
   ATP + H2O -> ADP + H+ + phosphate  (cytosol)
   MetaNetX MNXR892

2. DNA replication
   -> DNA replication  (cytosol)
   Genes: SAPM1_RS09395 and SAPM1_RS06575 and SAPM1_RS09390 and SAPM1_RS06570 and SAPM1_RS02555 and SAPM1_RS05015 and unknown gene and SAPM1_RS05010 and SAPM1_RS05470 and SAPM1_RS07340 and SAPM1_RS06005 and SAPM1_RS02465 and SAPM1_RS07230 and SAPM1_RS00885 and SAPM1_RS00880 and SAPM1_RS11570 and SAPM1_RS05350 and SAPM1_RS01385 and SAPM1_RS01390 and SAPM1_RS13835 and SAPM1_RS07150 and (SAPM1_RS04575 or SAPM1_RS04580 or SAPM1_RS04860 or SAPM1_RS03275 or SAPM1_RS10380) and unknown gene

3. Protein biosynthesis
   -> Protein biosynthesis  (cytosol)
   Genes: SAPM1_RS13500 and SAPM1_RS08390 and SAPM1_RS08440 and SAPM1_RS00865 and SAPM1_RS07320 and SAPM1_RS00860 and SAPM1_RS13505 and SAPM1_RS10385 and SAPM1_RS08465 and SAPM1_RS13530 and SAPM1_RS07210 and SAPM1_RS02240 and SAPM1_RS07735 and SAPM1_RS13580 and SAPM1_RS06095 and SAPM1_RS08450 and unknown gene and SAPM1_RS13540 and SAPM1_RS08395 and SAPM1_RS08480 and SAPM1_RS08505 and SAPM1_RS08515 and SAPM1_RS07740 and SAPM1_RS07120 and SAPM1_RS08415 and (SAPM1_RS14905 or SAPM1_RS11270) and SAPM1_RS13590 and SAPM1_RS02445 and SAPM1_RS02695 and SAPM1_RS02370 and SAPM1_RS05415 and (SAPM1_RS06670 or SAPM1_RS05290 or SAPM1_RS15935) and SAPM1_RS02440 and unknown gene and SAPM1_RS12390 and SAPM1_RS08425 and SAPM1_RS02845 and SAPM1_RS13805 and SAPM1_RS02185 and SAPM1_RS02640 and SAPM1_RS09275 and SAPM1_RS01370 and SAPM1_RS08435 and SAPM1_RS07035 and SAPM1_RS07445 and SAPM1_RS08495 and SAPM1_RS08345 and SAPM1_RS07790 and SAPM1_RS07195 and SAPM1_RS00340 and SAPM1_RS08490 and SAPM1_RS11310 and SAPM1_RS08500 and SAPM1_RS08460 and SAPM1_RS10375 and (SAPM1_RS08445 or SAPM1_RS06665) and SAPM1_RS02460 and SAPM1_RS08430 and SAPM1_RS08475 and SAPM1_RS02315 and SAPM1_RS02325 and SAPM1_RS01340 and SAPM1_RS02245 and SAPM1_RS08470 and SAPM1_RS13535 and SAPM1_RS08385 and SAPM1_RS07280 and SAPM1_RS08455 and SAPM1_RS08350 and SAPM1_RS00855 and SAPM1_RS09400 and SAPM1_RS08485 and SAPM1_RS08375 and SAPM1_RS08510 and SAPM1_RS08420 and unknown genes

4. RNA transcription
   -> RNA transcription  (cytosol)
   Genes: SAPM1_RS13520 and SAPM1_RS09405 and SAPM1_RS13515 and SAPM1_RS01310 and SAPM1_RS08380 and unknown gene and SAPM1_RS07070 and SAPM1_RS05345 and SAPM1_RS01315 and unknown gene and SAPM1_RS07235 and SAPM1_RS06080 and SAPM1_RS07200

Boundary reactions, cytosol, leaves the system: 4-Hydroxy-benzyl alcohol; 5-deoxyribose; 5-Methylthio-D-ribose; S-Adenosyl-4-methylthio-2-oxobutanoate; Hydroquinone; Sodium; Biotin; 5-Deoxyadenosine; teichuronic acid (GlcA + GalNac, 45 repeating unit).

Boundary reactions, cytosol, both ways: 4,5-dihydroxy-2,3-pentanedione; Produced biomass; Peptidoglycan polymer (n-1 subunits); Sulfur.

Boundary reactions, extracellular space, both ways: 2-Oxobutanoate; 4-Amino-5-hydroxymethyl-2-methylpyrimidine; 5-Aminosalicylic Acid (Mesalamine); 7-Aminoclonazepam; Acetate; N-Acetyl-5-Aminosalicylic Acid; Acetaldehyde; N-acetyl-D-glucosamine; N-Acetylisoniazid; N-acetylneuraminate; (R)-Acetoin; Adenine; Adenosine; Adenosylcobalamin; 2-Oxoglutarate; D-alanine; L-alanine; L-alanyl-L-aspartate; L-alanyl-L-glutamine; L-alanyl-L-glutamate; L-alanylglycine; L-alanyl-L-histidine; L-alanyl-L-leucine; L-alanyl-L-threonine; 7-Amino Nitrozepam; L-arabinose; Arbutin; L-arginine; Arsenobetaine; arsenite; arsenate; L-aspartate; Biotin; benzoate; Benzamide; calcium(2+); Cob(I)alamin; Cadmium; L-cysteinylglycine; Chloramphenicol; Choline; Choline sulfate; Citrate; Chloride; Carbon dioxide; Co2+; L-Carnitine; crotonobetaine; Cu2+; L-cysteine; Cytidine; Clonazepam; 2-deoxyadenosine; Deoxycytidine; Gemcitabine; 2,2-Difluorodeoxyuridine; Deoxyguanosine; Diacetyl; Deoxyinosine; 2-deoxy-D-ribose; Deoxyuridine; Ethanol; formaldehyde; Fe2+; Fe3+; Ferrichrome; Folate; Formate; D-Fructose; L-Fucose 1-phosphate; D-Glucose 6-phosphate; D-Galactose; galactitol; D-Glucosamine; gamma-butyrobetaine; D-glucose; D-gluconate; L-glutamine; L-glutamate; Glycine; Glycyl-L-asparagine; Glycyl-L-aspartate; glycine betaine; Glycerol; Glycerol 3-phosphate; Gly-Cys; Glycyl-L-glutamine; Glycyl-L-glutamate; Glycylleucine; Glycyl-L-methionine; Glycylphenylalanine; Glycylproline; Glycyl-L-tyrosine; proton; Water; Hydrogen sulfide; Hg2+; L-histidine; L-isoleucine; Inosine; Isoniazid; potassium; D-lactate; L-lactate; Lactose; L-leucine; L-lysine; L-malate; Maltose; Maltohexaose; maltotriose; D-Mannose; D-Mannose 6-phosphate; methanol; D-Methionine; L-methionine; L-methionyl-L-alanine; L-methionine-R-sulfoxide; L-Methionine Sulfoxide; magnesium; Mn2+; D-Mannitol; Menaquinone 7; Menaquinone 8; Sodium; Nicotinate; Nicotinamide; Nitrosochloramphenicol; Ammonium; nickel; Nitrite; Nitrate; Nitrazepam, Benzalin, Neozepam; O2; Ornithine; Lead; Protoheme; hydrogenphosphate; Pimelate; (R)-Pantothenate; Diphosphate; L-proline; Putrescine; R406; R788 (Fostamatinib); D-ribose; Riboflavin; Salicin; D-glucitol; D-serine.

Boundary reactions, extracellular space, both ways: L-serine; Siroheme; sulfate; Spermidine; Succinate; Sucrose; Thiamin; Thymidine; trimethylamine; Trimethylamine N-oxide; Trehalose; uracil; Urea; Uridine; L-valine; Xanthine; Zinc.

Genes: SAPM1_RS09395, SAPM1_RS06575, SAPM1_RS09390, SAPM1_RS06570, SAPM1_RS02555, SAPM1_RS05015, SAPM1_RS05010, SAPM1_RS05470, SAPM1_RS07340, SAPM1_RS06005, SAPM1_RS02465, SAPM1_RS07230, SAPM1_RS00885, SAPM1_RS00880, SAPM1_RS11570, SAPM1_RS05350, SAPM1_RS01385, SAPM1_RS01390, SAPM1_RS13835, SAPM1_RS07150, SAPM1_RS04575, SAPM1_RS04580, SAPM1_RS04860, SAPM1_RS03275, SAPM1_RS10380, SAPM1_RS13500, SAPM1_RS08390, SAPM1_RS08440, SAPM1_RS00865, SAPM1_RS07320, SAPM1_RS00860, SAPM1_RS13505, SAPM1_RS10385, SAPM1_RS08465, SAPM1_RS13530, SAPM1_RS07210, SAPM1_RS02240, SAPM1_RS07735, SAPM1_RS13580, SAPM1_RS06095, SAPM1_RS08450, SAPM1_RS13540, SAPM1_RS08395, SAPM1_RS08480, SAPM1_RS08505, SAPM1_RS08515, SAPM1_RS07740, SAPM1_RS07120, SAPM1_RS08415, SAPM1_RS14905, SAPM1_RS11270, SAPM1_RS13590, SAPM1_RS02445, SAPM1_RS02695, SAPM1_RS02370, SAPM1_RS05415, SAPM1_RS06670, SAPM1_RS05290, SAPM1_RS15935, SAPM1_RS02440, SAPM1_RS12390, SAPM1_RS08425, SAPM1_RS02845, SAPM1_RS13805, SAPM1_RS02185, SAPM1_RS02640, SAPM1_RS09275, SAPM1_RS01370, SAPM1_RS08435, SAPM1_RS07035, SAPM1_RS07445, SAPM1_RS08495, SAPM1_RS08345, SAPM1_RS07790, SAPM1_RS07195, SAPM1_RS00340, SAPM1_RS08490, SAPM1_RS11310, SAPM1_RS08500, SAPM1_RS08460, SAPM1_RS10375, SAPM1_RS08445, SAPM1_RS06665, SAPM1_RS02460, SAPM1_RS08430, SAPM1_RS08475, SAPM1_RS02315, SAPM1_RS02325, SAPM1_RS01340, SAPM1_RS02245, SAPM1_RS08470, SAPM1_RS13535, SAPM1_RS08385, SAPM1_RS07280, SAPM1_RS08455, SAPM1_RS08350, SAPM1_RS00855, SAPM1_RS09400, SAPM1_RS08485, SAPM1_RS08375, SAPM1_RS08510, SAPM1_RS08420, SAPM1_RS13520, SAPM1_RS09405, SAPM1_RS13515, SAPM1_RS01310, SAPM1_RS08380, SAPM1_RS07070, SAPM1_RS05345, SAPM1_RS01315, SAPM1_RS07235, SAPM1_RS06080, SAPM1_RS07200